AGORA2 Escherichia coli O104 H4 str Ec11 4988: Galactose metabolism
Organism: Escherichia coli O104 H4 str Ec11 4988
17 reactions and 23 genes.

reaction | equation | compartment | EC | gene rule | PMID
GAL6PI: galactose-6-phosphate isomerase | 6-Phospho-D-galactose ⇌ D-Tagatose 6-phosphate | cytosol | 5.3.1.26 | WP_000151732.1 or BAE65_RS25235 | -
GLTPD: Galactitol-1-phosphate dehydrogenase | Galactitol 1-phosphate + NAD+ ⇌ H+ + NADH + D-Tagatose 6-phosphate | cytosol | 1.1.1.251 | (WP_000844245.1 or BAE65_RS11645) or (WP_000844245.1 or BAE65_RS11645) | -
GALCTND: galactonate dehydratase | D-Galactonate → 2-Dehydro-3-deoxy-D-galactonate + H2O | cytosol | 4.2.1.6 | BAE65_RS20875 or BAE65_RS20875 | -
DDGALK: 2-dehydro-3-deoxygalactonokinase | 2-Dehydro-3-deoxy-D-galactonate + ATP → 2-Dehydro-3-deoxy-D-galactonate 6-phosphate + ADP + H+ | cytosol | 2.7.1.58 | BAE65_RS20885 | -
DDPGALA: 2-dehydro-3-deoxy-6-phosphogalactonate aldolase | 2-Dehydro-3-deoxy-D-galactonate 6-phosphate ⇌ Glyceraldehyde 3-phosphate + Pyruvate | cytosol | 4.1.2.21 | BAE65_RS20880 or BAE65_RS17135 | -
TGBPA: Tagatose-bisphosphate aldolase | D-Tagatose 1,6-biphosphate ⇌ Dihydroxyacetone phosphate + Glyceraldehyde 3-phosphate | cytosol | 4.1.2.40 | BAE65_RS17550 | -
GTLPOR: galactitol-1-phosphate:NAD+ oxidoreductase | Galactitol 1-phosphate + NAD+ ⇌ L-Tagatose 6-phosphate + NADH | cytosol | - | BAE65_RS11645 or WP_000844245.1 | -
KLGH: 3-Ketolactose galactohydrolase | 3-Ketolactose + H2O ⇌ 3-Keto-beta-D-galactose + beta D-glucose | cytosol | - | BAE65_RS00625 | -
LACZ: b-galactosidase | H2O + Lactose → D-Galactose + D-glucose | cytosol | 3.2.1.23 | BAE65_RS00625 or BAE65_RS00625 | -
DGALOR: D-Galactose:NAD+ 1-oxidoreductase | D-Galactose + H+ + NADH ⇌ galactitol + NAD+ | cytosol | - | WP_001058807.1 | -
GALOR: D-Galactose:NADP+ 1-Oxidoreductase | D-Galactose + H+ + NADPH ⇌ galactitol + NADP+ | cytosol | 1.1.1.21 | WP_001058807.1 | -
GALK: Galactokinase | ATP + D-Galactose → ADP + D-galactopyranose 1-phosphate + H+ | cytosol | 2.7.1.6 | WP_000053415.1 or BAE65_RS02605 | -
GALT: Galactose-1-Phosphate Uridylyltransferase | D-galactopyranose 1-phosphate + H+ + UTP ⇌ Diphosphate + UDP-D-galactose(2-) | cytosol | 2.7.7.10, 2.7.7.64 | BAE65_RS02610 or WP_000191531.1 | -
UDPG4E: UDPglucose 4-Epimerase | UDPglucose ⇌ UDP-D-galactose(2-) | cytosol | 5.1.3.2 | WP_001265438.1 or BAE65_RS02615 or BAE65_RS11420 | -
UGLT: UDPglucose-Hexose-1-Phosphate Uridylyltransferase | D-galactopyranose 1-phosphate + UDPglucose ⇌ D-Glucose 1-phosphate + UDP-D-galactose(2-) | cytosol | 2.7.7.12 | - | -
GALU: UTP-Glucose-1-Phosphate Uridylyltransferase | D-Glucose 1-phosphate + H+ + UTP ⇌ Diphosphate + UDPglucose | cytosol | 2.7.7.9 | BAE65_RS06155 or BAE65_RS11415 or WP_000718995.1 or WP_000183060.1 | -
LHAH: 1,4-Lactone hydroxyacylhydrolase | 1,4-Lactone + H2O ⇌ 4-Hydroxyacid + H+ | cytosol | - | WP_000635545.1 | -

Genes: BAE65_RS20885, BAE65_RS20880, BAE65_RS17135, WP_001058807.1, WP_000151732.1, BAE65_RS25235, BAE65_RS20875, WP_000053415.1, BAE65_RS02605, BAE65_RS02610, WP_000191531.1, BAE65_RS06155, BAE65_RS11415, WP_000718995.1, WP_000183060.1, WP_000844245.1, BAE65_RS11645, BAE65_RS00625, WP_000635545.1, BAE65_RS17550, WP_001265438.1, BAE65_RS02615, BAE65_RS11420